AGORA2 Clostridium perfringens str 13: Methane metabolism
Organism: Clostridium perfringens str 13
3 reactions and 2 genes.

1. alpha,beta-Dihydroxyethyl-TPP:formaldehyde glycolaldehydetransferase (FALDGAT)
   alpha,beta-Dihydroxyethyl-ThDP + formaldehyde <-> glycerone + H+ + Thiamine diphosphate  (cytosol)
   Genes: WP_011010622.1

2. D-Xylulose-5-phosphate:formaldehyde glycolaldehydetransferase (X5PGAT)
   formaldehyde + D-xylulose 5-phosphate(2-) <-> glycerone + Glyceraldehyde 3-phosphate  (cytosol)
   Genes: WP_011010622.1

3. 5,10-Methylenetetrahydromethanopterin: NADP+ Oxidoreductase (MTHMOR)
   5,10-Methylenetetrahydromethanopterin + NADP+ <-> 5,10-Methenyl-5,6,7,8-tetrahydromethanopterin + NADPH  (cytosol)
   Genes: WP_011010565.1